One subsystem of Acidaminococcus fermentans DSM 20731 (complicatedZ/CGP), a genome-scale metabolic model of Acidaminococcus fermentans DSM 20731: 39 reactions and 39 genes.
The model file names no subsystems; reactions are grouped by the subsystem or pathway that their identifiers have in BiGG, VMH, KEGG or MetaCyc, so a group may be only a fragment of its pathway.

1. ATP phosphoribosyltransferase, EC 2.4.2.17
   ATP + 5-Phospho-alpha-D-ribose 1-diphosphate → Diphosphate + 1-(5-Phosphoribosyl)-ATP  (cytosol)
   Genes: 591001.3.944_2.peg

2. phosphoribosyl-ATP pyrophosphatase, EC 3.6.1.31
   Water + 1-(5-Phosphoribosyl)-ATP → proton + Diphosphate + 1-(5-Phosphoribosyl)-AMP  (cytosol)
   Genes: 591001.3.952_5_4.peg

3. phosphoribosyl-AMP cyclohydrolase, EC 3.5.4.19
   Water + 1-(5-Phosphoribosyl)-AMP → 1-(5-Phosphoribosyl)-5-[(5-phosphoribosylamino)methylideneamino]imidazole-4-carboxamide  (cytosol)
   Genes: 591001.3.952_5_4.peg

4. 1-(5-phosphoribosyl)-5-[(5-phosphoribosylamino)methylideneamino)imidazole-4-carboxamide isomerase, EC 5.3.1.16
   1-(5-Phosphoribosyl)-5-[(5-phosphoribosylamino)methylideneamino]imidazole-4-carboxamide → 5-[(5-phospho-1-deoxyribulos-1-ylamino)methylideneamino]-1-(5-phosphoribosyl)imidazole-4-carboxamide  (cytosol)
   Genes: 591001.3.950_6.peg

5. Imidazole-glycerol-3-phosphate synthase, EC 2.4.2.-
   L-glutamine + 5-[(5-phospho-1-deoxyribulos-1-ylamino)methylideneamino]-1-(5-phosphoribosyl)imidazole-4-carboxamide → 5-Amino-1-(5-Phospho-D-ribosyl)imidazole-4-carboxamide + D-erythro-1-(Imidazol-4-yl)glycerol 3-phosphate + L-glutamate + proton  (cytosol)
   Genes: 591001.3.949_7.peg

6. imidazoleglycerol-phosphate dehydratase, EC 4.2.1.19
   D-erythro-1-(Imidazol-4-yl)glycerol 3-phosphate → Water + 3-(Imidazol-4-yl)-2-oxopropyl phosphate  (cytosol)
   Genes: 591001.3.948_8.peg

7. Histidinol-phosphate aminotransferase (EC 2.6.1.9)
   L-glutamate + 3-(Imidazol-4-yl)-2-oxopropyl phosphate → 2-Oxoglutarate + L-Histidinol phosphate  (cytosol)
   Genes: 591001.3.947_9.peg

8. Histidinol-phosphate aminotransferase (EC 2.6.1.9)
   2-Oxoglutarate + L-Histidinol phosphate → L-glutamate + 3-(Imidazol-4-yl)-2-oxopropyl phosphate  (cytosol)
   Genes: 591001.3.947_9.peg

9. Nforglu[c] amidohydrolase, EC 3.5.1.68
   Formate + L-glutamate → Water + N-Formyl-L-glutamate  (cytosol)
   Genes: Bacillus_subtilis_B_1__.RAST.CDS.3639

10. Nforglu[c] amidohydrolase irreversible
   Water + N-Formyl-L-glutamate → Formate + L-glutamate  (cytosol)
   Genes: TIIST44_RS03550

11. N-Formyl-L-aspartate amidohydrolase
   L-aspartate + Formate → Water + N-Formyl-L-aspartate  (cytosol)
   Genes: HMPREF0015_RS00720

12. N-Formyl-L-aspartate amidohydrolase
   Water + N-Formyl-L-aspartate → L-aspartate + Formate  (cytosol)
   Genes: HMPREF0015_RS00720

13. N-Formimino-L-aspartate iminohydrolase
   N-Formyl-L-aspartate + Ammonium → Water + N-Formimino-L-aspartate  (cytosol)
   Genes: EFDG_RS13640

14. N-Formimino-L-aspartate hydroxylase
   N-Formimino-L-aspartate → Water + Imidazolone acetate  (cytosol)
   Genes: WP_002405849.1 or EFDG_RS12225 or EFDG_RS13705

15. N-Formimino-L-aspartate hydroxylase
   Water + Imidazolone acetate → N-Formimino-L-aspartate  (cytosol)
   Genes: WP_002405849.1 or EFDG_RS12225 or EFDG_RS13705

16. N-Formimino-L-aspartate iminohydrolase
   Water + N-Formimino-L-aspartate → N-Formyl-L-aspartate + Ammonium  (cytosol)
   Genes: EFDG_RS13640

17. Glutamate formiminotransferase (EC 2.1.2.5) @ Glutamate formyltransferase
   5-Formiminotetrahydrofolate + L-glutamate → N-Formimidoyl-L-glutamate + proton + 5,6,7,8-Tetrahydrofolate  (cytosol)
   Genes: g.2555.peg.1577 or g.2555.peg.1152

18. formimidoylglutamase, EC 3.5.3.8
   N-Formimidoyl-L-glutamate + Water + proton → Formamide + L-glutamate  (cytosol)
   Genes: g.2555.peg.102

19. Glutamate Formimidoyltransferase, EC 2.1.2.5, 4.3.1.4
   N-Formimidoyl-L-glutamate + proton + 5,6,7,8-Tetrahydrofolate → 5-Formiminotetrahydrofolate + L-glutamate  (cytosol)

20. Glutamate formiminotransferase (EC 2.1.2.5) @ Glutamate formyltransferase
   N-Formimidoyl-L-glutamate + proton + 5,6,7,8-Tetrahydrofolate → 5-Formiminotetrahydrofolate + L-glutamate  (cytosol)
   Genes: g.2555.peg.1577 or g.2555.peg.1152

21. N-Formimino-L-glutamate iminohydrolase, EC 3.5.3.8
   N-Formimidoyl-L-glutamate + Water + proton → N-Formyl-L-glutamate + Ammonium  (cytosol)
   Genes: RMET_RS14295

22. Nforglu[c] amidohydrolase, EC 3.5.1.68
   Water + N-Formyl-L-glutamate → Formate + L-glutamate  (cytosol)
   Genes: Bacillus_subtilis_B_1__.RAST.CDS.3639

23. N-Formimino-L-glutamate iminohydrolase, EC 3.5.3.8
   N-Formyl-L-glutamate + Ammonium → N-Formimidoyl-L-glutamate + Water + proton  (cytosol)
   Genes: RMET_RS14295

24. histidinol-phosphatase, EC 3.1.3.15
   Water + L-Histidinol phosphate → L-Histidinol + hydrogenphosphate  (cytosol)
   Genes: 591001.3.148_11.peg

25. histidinol dehydrogenase, EC 1.1.1.23
   Water + L-Histidinol + 2 Nicotinamide adenine dinucleotide → 3 proton + L-histidine + 2 Nicotinamide adenine dinucleotide - reduced  (cytosol)
   Genes: 591001.3.946_15.peg

26. Histidase, EC 4.3.1.3
   L-histidine → Ammonium + Urocanate  (cytosol)
   Genes: g.2555.peg.1397 or g.2555.peg.1998

27. Urocanase, EC 4.2.1.49
   Water + Urocanate → 4-Imidazolone-5-propanoate  (cytosol)
   Genes: g.2555.peg.763

28. Imidazolonepropionase, EC 3.5.2.7
   4-Imidazolone-5-propanoate + Water → N-Formimidoyl-L-glutamate + proton  (cytosol)
   Genes: g.2555.peg.864

29. 4-imidazolone-5-propanoate:oxygen oxidoreductase
   4-Imidazolone-5-propanoate + Water + O2 → Hydrogen peroxide + Hydantoin-5-propionate  (cytosol)
   Genes: WP_018112632.1

30. 4-imidazolone-5-propanoate:oxygen oxidoreductase
   Hydrogen peroxide + Hydantoin-5-propionate → 4-Imidazolone-5-propanoate + Water + O2  (cytosol)
   Genes: WP_018112632.1

31. Histidine Decarboxylase, EC 4.1.1.22, 4.1.1.28
   proton + L-histidine → Carbon dioxide + Histamine  (cytosol)
   Genes: WP_004639823.1 or HMPREF0015_RS10865 or WP_004637281.1 or HMPREF0015_RS00865

32. L-histidinol:NAD+ oxidoreductase
   L-Histidinol + Nicotinamide adenine dinucleotide → proton + L-Histidinal + Nicotinamide adenine dinucleotide - reduced  (cytosol)
   Genes: g.2555.peg.2062 or g.2555.peg.2062

33. L-histidinal:NAD+ oxidoreductase
   Water + L-Histidinal + Nicotinamide adenine dinucleotide → 2 proton + L-histidine + Nicotinamide adenine dinucleotide - reduced  (cytosol)
   Genes: g.2555.peg.2062 or g.2555.peg.2062

34. L-histidinol:NAD+ oxidoreductase
   proton + L-Histidinal + Nicotinamide adenine dinucleotide - reduced → L-Histidinol + Nicotinamide adenine dinucleotide  (cytosol)
   Genes: g.2555.peg.2062 or g.2555.peg.2062

35. 1-(5-phosphoribosyl)-5-[(5-phosphoribosylamino)methylideneamino)imidazole-4-carboxamide isomerase, EC 5.3.1.16
   5-[(5-phospho-1-deoxyribulos-1-ylamino)methylideneamino]-1-(5-phosphoribosyl)imidazole-4-carboxamide → 1-(5-Phosphoribosyl)-5-[(5-phosphoribosylamino)methylideneamino]imidazole-4-carboxamide  (cytosol)
   Genes: 591001.3.950_6.peg

36. Imidazole Acetaldeyde Dehydrogenase, EC 1.2.1.3
   Water + imidazole-4-acetaldehyde + Nicotinamide adenine dinucleotide → 2 proton + imidazol-4-ylacetate + Nicotinamide adenine dinucleotide - reduced  (cytosol)
   Genes: DJ41_RS14780 or DJ41_RS20635 or DJ41_RS22480 or DJ41_RS05420 or DJ41_RS16825 or DJ41_RS07685

37. iad[c] amidohydrolase, EC 3.5.1.4
   Water + Indole-3-acetamide → indole-3-acetate + Ammonium  (cytosol)
   Genes: DJ41_RS05960 or DJ41_RS20990 or DJ41_RS18410

38. beta-Alanyl-N(pai)-methyl-L-histidine hydrolase
   Anserine + Water → 3-Methylhistidine + beta-alanine  (cytosol)
   Genes: WP_004454650.1

39. beta-Alanyl-N(pai)-methyl-L-histidine hydrolase
   3-Methylhistidine + beta-alanine → Anserine + Water  (cytosol)
   Genes: WP_004454650.1

Genes: 591001.3.944_2.peg, g.2555.peg.102, g.2555.peg.1397, g.2555.peg.1998, 591001.3.946_15.peg, g.2555.peg.2062, 591001.3.148_11.peg, 591001.3.949_7.peg, 591001.3.948_8.peg, g.2555.peg.864, 591001.3.952_5_4.peg, g.2555.peg.763, DJ41_RS14780, DJ41_RS20635, DJ41_RS22480, DJ41_RS05420, DJ41_RS16825, DJ41_RS07685, DJ41_RS05960, DJ41_RS20990, DJ41_RS18410, WP_004639823.1, HMPREF0015_RS10865, WP_004637281.1, HMPREF0015_RS00865, TIIST44_RS03550, WP_004454650.1, 591001.3.947_9.peg, Bacillus_subtilis_B_1__.RAST.CDS.3639, HMPREF0015_RS00720, 591001.3.950_6.peg, WP_002405849.1, EFDG_RS12225, EFDG_RS13705, EFDG_RS13640, WP_018112632.1, g.2555.peg.1577, g.2555.peg.1152, RMET_RS14295

Subsystem: Histidine metabolism